Organism: Saccharomyces cerevisiae S288C
Source: YMDB

Proteins:
Probable 1-acyl-sn-glycerol-3-phosphate acyltransferase (SLC1, YDL052C, P33333); Glycerol-3-phosphate O-acyltransferase 1 (GPT1, YBL011W, P32784); Glycerol-3-phosphate O-acyltransferase 2 (GPT2, YKR067W, P36148); Lysophospholipid acyltransferase (ALE1, YOR175C, Q08548); CDP-diacylglycerol--glycerol-3-phosphate 3-phosphatidyltransferase (PGS1, YCL004W, P25578); Phosphatidate cytidylyltransferase (CDS1, YBR029C, P38221); Cardiolipin synthase (CRD1, YDL142C, Q07560); Lipase 5 (TGL5, YOR081C, Q12043); Lipase 4 (TGL4, YKR089C, P36165); Phosphatidylglycerophosphatase GEP4, mitochondrial (GEP4, YHR100C, P38812); Taz1p (N1NWI7); Cld1p (N1P9W4); Mitochondrial distribution and morphology protein 35 (MDM35, YKL053C-A, O60200); Mitochondrial distribution and morphology protein 10 (MDM10, YAL010C, P18409); Maintenance of mitochondrial morphology protein 1 (MMM1, YLL006W, P41800); Mitochondrial distribution and morphology protein 34 (MDM34, YGL219C, P53083); Phosphatidate cytidylyltransferase, mitochondrial (TAM41, YGR046W, P53230); Protein UPS1, mitochondrial (UPS1, YLR193C, Q05776); Lysophosphatidic acid:oleoyl-CoA acyltransferase 1 (LOA1, YPR139C, Q06508); Mitochondrial distribution and morphology protein 12 (MDM12, YOL009C, Q92328)

Metabolites:
Coenzyme A; Glycerol 3-phosphate; Pyrophosphate; LPA(16:0/0:0); Cytidine triphosphate; Palmityl-CoA; Dihydroxyacetone phosphate; Cytidine monophosphate; NADPH; NADP; hexadec-2-enoyl-CoA; palmitoyl-CoA; hydron; water; phosphate; PA(16:0/16:1(9Z)); CL(14:1(11Z)/16:1(11Z)/16:1(11Z)/26:1(9Z)); 1-MLCL(0:0/16:0/16:0/16:0); 2-MLCL(16:0/16:0/16:0/0:0); CDP-DG(14:1(11Z)/16:1(11Z)); CDP-DG(16:1(11Z)/26:1(9Z)); PA(14:1(11Z)/16:1(11Z)); PGP(14:1(11Z)/16:1(11Z)); PG(14:1(11Z)/16:1(11Z)); Glycerone phosphate

Reactions of these enzymes among the pathway's metabolites:
1. PA(14:1(11Z)/16:1(11Z)) + Hydrogen Ion + Cytidine triphosphate => Pyrophosphate + CDP-DG(14:1(11Z)/16:1(11Z)); enzyme: Phosphatidate cytidylyltransferase (CDS1), Phosphatidate cytidylyltransferase, mitochondrial (TAM41)
2. CDP-DG(14:1(11Z)/16:1(11Z)) + Glycerol 3-phosphate => PGP(14:1(11Z)/16:1(11Z)) + Hydrogen Ion + Cytidine monophosphate; enzyme: CDP-diacylglycerol--glycerol-3-phosphate 3-phosphatidyltransferase (PGS1)
3. PGP(14:1(11Z)/16:1(11Z)) + Water => Phosphate + PG(14:1(11Z)/16:1(11Z)); enzyme: Phosphatidylglycerophosphatase GEP4, mitochondrial (GEP4)
4. PG(14:1(11Z)/16:1(11Z)) + CDP-DG(16:1(11Z)/26:1(9Z)) => Cytidine monophosphate + Hydrogen Ion + CL(14:1(11Z)/16:1(11Z)/16:1(11Z)/26:1(9Z)); enzyme: Cardiolipin synthase (CRD1)
5. CL(14:1(11Z)/16:1(11Z)/16:1(11Z)/26:1(9Z)) => 1-MLCL(0:0/16:0/16:0/16:0); enzyme: Cld1p (N1P9W4)
6. 2-MLCL(16:0/16:0/16:0/0:0) => CL(14:1(11Z)/16:1(11Z)/16:1(11Z)/26:1(9Z)); enzyme: Taz1p (N1NWI7)

Pathway: Cardiolipin Biosynthesis CL(14:1(11Z)/16:1(11Z)/16:1(11Z)/26:1(9Z)) (PW010079)